Geobacillus thermoglucosidasius genome-scale model (biosustain/p-thermo), a genome-scale metabolic model of an organism or community that the file does not name: subsystems with one or two reactions

00770
- 2 Pyruvic acid <=> CO2 + 2-Acetolactate in the cytosol. R00006 (EC 2.2.1.6), encoded by Gthg02903 or Gthg02904 or Gthg04521.

rn00330
- 2-Pyrrolidinecarboxylic acid + quinone <=> (S)-1-Pyrroline-5-carboxylate + 2 hydroquinone in the cytosol. R01253 (EC 1.5.5.2), encoded by Gthg00000.

Atrazine degradation
- Carbamide + H2O <=> CO2 + 2 Ammonia in the cytosol. R00131 (EC 3.5.1.5), encoded by Gthg01301 or Gthg01300 or Gthg01299.

Biotin metabolism
- tRNA(Glu) + Biotin <=> Diphosphoric acid + Biotinyl-5’-AMP in the cytosol. R01074 (EC 6.3.4.15, 6.2.1.11, 6.3.4.9, 6.3.4.10, 6.3.4.11), encoded by Gthg00000.
- CoA-SH + Biotinyl-5’-AMP <=> Adenosine 5’-monophosphate + [Acyl-carrier protein] in the cytosol. R05145 (EC 6.3.4.9, 6.3.4.10, 6.3.4.11, 6.3.4.15), encoded by Gthg00000.

Synthesis and degradation of ketone bodies
- HMG-CoA <=> Acetoacetate + Acetyl-CoA in the cytosol. R01360 (EC 4.1.3.4), encoded by Gthg01949.
- 2 Acetyl-CoA <=> Acetoacetyl coenzyme A + CoA-SH in the cytosol. R00238 (EC 2.3.1.9), encoded by Gthg01252 or Gthg04086.

Ascorbate and aldarate metabolism
- UDP-glucose + H2O + 2 Nadide <=> UDP-D-glucuronate + 2 Reduced nicotinamide adenine dinucleotide + 2 H+ in the cytosol. R00286 (EC 1.1.1.22), encoded by Gthg01588 or Gthg04231.
- L-Ribulose 5-phosphate <=> D-Xylulose 5-phosphate in the cytosol. R05850 (EC 5.1.3.4), encoded by Gthg01449.

Cysteine biosynthesis
- L-2-Amino-3-hydroxypropionic acid + Acetyl-CoA <=> O3-Acetyl-L-serine + CoA-SH in the cytosol. R00586 (EC 2.3.1.30), encoded by Gthg03833.
- O3-Acetyl-L-serine + L-2-Amino-4-mercaptobutyric acid <=> L-Cystathionine + Ethanoic acid in the cytosol. R10305, encoded by Gthg02771.

C
- S-Adenosylmethionine + L-2-Amino-4-mercaptobutyric acid <=> S-Adenosylhomocysteine + Methionine in the cytosol. R00650 (EC 2.1.1.10), encoded by Gthg00521.

Tropane, piperidine and pyridine alkaloid biosynthesis
- (S)-alpha-Amino-beta-phenylpropionic acid + Oxoglutaric acid <=> Phenylpyruvic acid + Glutamate in the cytosol. R00694 (EC 2.6.1.1, 2.6.1.5, 2.6.1.9, 2.6.1.57), encoded by Gthg04174 or Gthg03232 or Gthg02360 or Gthg02387 or Gthg00536 or Gthg00466.

Isoquinoline alkaloid biosynthesis
- p-Hydroxyphenylpyruvic acid + Glutamate <=> Oxoglutaric acid + Tyrosine in the cytosol. R00734 (EC 2.6.1.1, 2.6.1.5, 2.6.1.9, 2.6.1.57), encoded by Gthg04174 or Gthg02360 or Gthg02387 or Gthg00536 or Gthg03232 or Gthg00466.

Novobiocin biosynthesis
- Nadide + Prephenic acid <=> p-Hydroxyphenylpyruvic acid + CO2 + Reduced nicotinamide adenine dinucleotide + H+ in the cytosol. R01728 (EC 1.3.1.12), encoded by Gthg02386.
- p-Hydroxyphenylpyruvic acid + Glutamate <=> Oxoglutaric acid + Tyrosine in the cytosol. R00734 (EC 2.6.1.1, 2.6.1.5, 2.6.1.9, 2.6.1.57), encoded by Gthg04174 or Gthg02360 or Gthg02387 or Gthg00536 or Gthg03232 or Gthg00466.

Aflatoxin biosynthesis
- HCO3- + tRNA(Glu) + Acetyl-CoA <=> ADP + Orthophosphoric acid + Malonyl-CoA in the cytosol. R00742 (EC 6.4.1.2), encoded by Gthg02611 or Gthg03000 or Gthg03001.

Tetracycline biosynthesis
- HCO3- + tRNA(Glu) + Acetyl-CoA <=> ADP + Orthophosphoric acid + Malonyl-CoA in the cytosol. R00742 (EC 6.4.1.2), encoded by Gthg02611 or Gthg03000 or Gthg03001.

rn00020
- Malic acid + quinone <=> keto-Oxaloacetate + hydroquinone in the cytosol. R00361 (EC 1.1.5.4), encoded by Gthg00000.
- Succinyl coenzyme A + Ethanoic acid <=> Acetyl-CoA + Butanedionic acid in the cytosol. R10343 (EC 2.8.3.18), encoded by Gthg00000.

rn00010
- 6-Phospho-beta-D-glucosyl-(1,4)-D-glucose_C12H22O14P + H2O <=> Grape sugar + Glucose 6-phosphate in the cytosol. R00839 (EC 3.2.1.86), encoded by Gthg03661 or Gthg02281.

rn00564
- D-Glycerol 1-phosphate + NADP+ <=> 3-Hydroxy-2-oxopropyl phosphate + Reduced nicotinamide adenine dinucleotide phosphate + H+ in the cytosol. R00844 (EC 1.1.1.94), encoded by Gthg02411.

rn00051
- tRNA(Glu) + Levulose <=> beta-D-Fructose 6-phosphate + ADP in the cytosol. R00867 (EC 2.7.1.1, 2.7.1.4), encoded by Gthg03629.

00640
- Orthophosphoric acid + Propionyl coenzyme A <=> Propionyl phosphate + CoA-SH in the cytosol. R00921 (EC 2.3.1.8, 2.3.1.222), encoded by Gthg04063.

branched-chain AA biosynthesis, 00640
- CoA-SH + (S)-Methylmalonate semialdehyde + Nadide => Propionyl coenzyme A + CO2 + Reduced nicotinamide adenine dinucleotide + H+ in the cytosol. R00935 (EC 1.2.1.27), encoded by Gthg01271 or Gthg01006.

Glycine Biosynthesis
- L-2-Amino-3-hydroxypropionic acid + H2O <=> 5,10-Methylene-THF + Gly in the cytosol. R00945 (EC 2.1.2.1), encoded by Gthg04120.

rn00650
- 2-Hydroxybutanoic acid + Nadide <=> 2-Oxobutyric acid + Reduced nicotinamide adenine dinucleotide + H+ in the cytosol. R01000 (EC 1.1.1.27), encoded by Gthg04668 or Gthg04669.

00010
- Nadide + Glyceraldehyde 3-phosphate + Orthophosphoric acid <=> D-Glycerate 1,3-diphosphate + Reduced nicotinamide adenine dinucleotide + H+ in the cytosol. R01061 (EC 1.2.1.12, 1.2.1.59), encoded by Gthg02985 or Gthg03410.
- tRNA(Glu) + beta-D-Fructose 6-phosphate <=> beta-D-Fructose 1,6-bisphosphate + ADP in the cytosol. R04779 (EC 2.7.1.11), encoded by Gthg02999.

branched-chain AA biosynthesis, 00290
- 4-Methyl-2-oxopentanoate + Glutamate <=> Oxoglutaric acid + L-Leucine in the cytosol. R01090 (EC 2.6.1.6, 2.6.1.42, 2.6.1.67), encoded by Gthg02905.

Rn00640
- 2 Nadide + (S)-Lactaldehyde <=> 2-Ketopropionaldehyde + 2 Reduced nicotinamide adenine dinucleotide + 2 H+ in the cytosol. R10715, encoded by Gthg00422.

rn00360
- D-Phenylalanine + H2O <=> Phenylpyruvic acid + Ammonia in the cytosol. R01374 (EC 1.4.99.1), encoded by Gthg00000.

rn00471
- H2O + D-Glutamine <=> D-2-Aminoglutaric acid + Ammonia in the cytosol. R01579 (EC 3.5.1.2, 3.5.1.35, 3.5.1.38), encoded by Gthg02300.

rn00010,
- Lipoamide-E + Pyruvic acid <=> S-Acetyldihydrolipoamide-E + CO2 in the cytosol. R01699 (EC 1.2.4.1), encoded by Gthg00561 or Gthg00562 or Gthg02226 or Gthg03664 or Gthg02225 or Gthg03663.

00230
- Deoxyguanosine + Orthophosphoric acid <=> Guanine + 2-Deoxy-D-ribose 1-phosphate in the cytosol. R01969 (EC 2.4.2.1, 2.4.2.4), encoded by Gthg01992 or Gthg02524.

rn00240
- Ribose 1-phosphate + Cytosine <=> Cytidine + Orthophosphoric acid in the cytosol. R02296 (EC 2.4.2.2), encoded by Gthg02523.

rn00670
- 5,10-Methenyltetrahydrofolate + H2O <=> L(-)-5-Formyl-5,6,7,8-tetrahydrofolic acid in the cytosol. R02300 (EC 2.1.2.10), encoded by Gthg02643.
- H+ + L(-)-5-Formyl-5,6,7,8-tetrahydrofolic acid + tRNA(Glu) <=> ADP + Orthophosphoric acid + 5,10-Methenyltetrahydrofolate in the cytosol. R02301 (EC 6.3.3.2), encoded by Gthg02674.

Benzoxazinoid biosynthesis
- (1S,2R)-1-C-(Indol-3-yl)glycerol 3-phosphate <=> Glyceraldehyde 3-phosphate + 2,3-Benzopyrrole in the cytosol. R02340 (EC 4.1.2.8, 4.2.1.20), encoded by Gthg02389 or Gthg02388.

NADH:quinone oxidoreductase
- H+ + quinone <=> hydroquinone in the cytosol. R07358 (EC 1.6.5.2), encoded by Gthg03956 or Gthg03865 or Gthg03931 or Gthg03850 or Gthg01875 or Gthg03768 or Gthg03202.

Assimilatory sulfate reduction
- Sulfurous acid + 3 Reduced nicotinamide adenine dinucleotide phosphate + 3 H+ <=> Hydrogen sulfide + 3 NADP+ + 3 H2O in the cytosol. R00858 (EC 1.8.1.2), encoded by Gthg00000.

Toluene degradation
- H+ + Reduced nicotinamide adenine dinucleotide phosphate + Oxygen + Toluene <=> 3-Cresol + NADP+ + H2O in the cytosol. R03562 (EC 1.14.13.-), encoded by Gthg02120.
- H+ + Reduced nicotinamide adenine dinucleotide phosphate + 3-Cresol + Oxygen <=> 3-Methylcatechol + NADP+ + H2O in the cytosol. R03566 (EC 1.14.13.7), encoded by Gthg02120.

Vitamin B6 metabolism
- Glyceraldehyde 3-phosphate + D-Ribulose 5-phosphate + L-Glutamine <=> Pyridoxal 5’-phosphate + Glutamate + Orthophosphoric acid + 3 H2O in the cytosol. R07456 (EC 4.3.3.6), encoded by Gthg03943 or Gthg03944.

rn00450
- L-Selenocysteine + O-Phosphorylhomoserine <=> L-Selenocystathionine + Orthophosphoric acid in the cytosol. R04944 (EC 2.5.1.48), encoded by Gthg00380.
- Methylseleninate + 2 H+ + 2 Reduced nicotinamide adenine dinucleotide phosphate <=> Methylselenol + 2 NADP+ + 2 H2O in the cytosol. R09372 (EC 1.8.1.9), encoded by Gthg02437 or Gthg03708 or Gthg03340 or Gthg03422.

Aminoacyl-tRNA biosynthesis
- Glutamate + tRNA(Glu) <=> L-Glutamyl-tRNA(Glu) + Diphosphoric acid + Adenosine 5’-monophosphate in the cytosol. R05578 (EC 6.1.1.17, 6.1.1.24), encoded by Gthg03835.

Biosynthesis of type II polyketide products
- FMNH2 + Nadide <=> Reduced nicotinamide adenine dinucleotide + H+ + FMN in the cytosol. R05705 (EC 1.5.1.39, 1.5.1.41, 1.5.1.42, 1.5.1.-), encoded by Gthg02933 or Gthg03633 or Gthg00870 or Gthg03741 or Gthg04180.

Butirosin and neomycin biosynthesis
- FMNH2 + Nadide <=> Reduced nicotinamide adenine dinucleotide + H+ + FMN in the cytosol. R05705 (EC 1.5.1.39, 1.5.1.41, 1.5.1.42, 1.5.1.-), encoded by Gthg02933 or Gthg03633 or Gthg00870 or Gthg03741 or Gthg04180.
- Reduced nicotinamide adenine dinucleotide phosphate + H+ + FMN <=> FMNH2 + NADP+ in the cytosol. R05706 (EC 1.5.1.38, 1.5.1.39, 1.5.1.-), encoded by Gthg02933 or Gthg03633 or Gthg00870 or Gthg03741 or Gthg04180.

Streptomycin biosynthesis
- alpha-D-Glucose 1-phosphate <=> Glucose 6-phosphate in the cytosol. R08639 (EC 5.4.2.2, 5.4.2.5), encoded by Gthg00084 or Gthg01565.

Butanoate Metabolism
- tRNA(Glu) + Butanoate <=> Butanoylphosphate + ADP in the cytosol. R01688 (EC 2.7.2.7), encoded by Gthg00000.

NGAM reaction
- tRNA(Glu) + H2O => ADP + H+ + Orthophosphoric acid in the cytosol. RNGAM, encoded by Gthg00000.

Aminobenzoate degradation
- (S)-3-Hydroxybutyryl-CoA [cytosol] <=> trans-But-2-enoyl-CoA [cytosol] + H2O [extraorganism]. R03026 (EC 4.2.1.17), encoded by Gthg02239 or Gthg01064 or Gthg02240 or Gthg03320.

CO metabolism
- 2 Ferricytochrome b-561 [cytosol] + CO [cytosol] + H2O [extraorganism] <=> 2 Ferrocytochrome b-561 [cytosol] + CO2 [extraorganism] + 2 H+ [extraorganism]. R04698 (EC 1.2.2.4), encoded by Gthg01057 or Gthg01058 or Gthg01059 or Gthg01060 or Gthg01061 or Gthg01062.